MetaCyc:L-histidine biosynthesis in an organism or community that the file does not name
Subsystem of Model Exported from COBRA Toolbox (emilpaulitz/PCM), a genome-scale metabolic model of an organism or community that the file does not name. It holds 15 reactions and 7 genes.

1. 1-(5-phospho-D-ribosyl)-ATP:diphosphate phospho-alpha-D-ribosyl-transferase, EC 2.4.2.17
   Diphosphate, Pyrophosphate + 1-(5-Phospho-D-ribosyl)-ATP + 3.83395 prot_G00021 => Adenosine 5-triphosphate + 6 H+, proton + 5-Phosphoribosyl 1-pyrophosphate  (chloroplast)
   Genes: ATAre_2_1G18560

2. 1-(5-phospho-D-ribosyl)-ATP:diphosphate phospho-alpha-D-ribosyl-transferase (reversible), EC 2.4.2.17
   Adenosine 5-triphosphate + 6 H+, proton + 5-Phosphoribosyl 1-pyrophosphate + 3.83395 prot_G00021 => Diphosphate, Pyrophosphate + 1-(5-Phospho-D-ribosyl)-ATP  (chloroplast)
   Genes: ATAre_2_1G18560

3. 1-(5-phospho-D-ribosyl)-ATP:diphosphate phospho-alpha-D-ribosyl-transferase, EC 2.4.2.17
   Diphosphate, Pyrophosphate + 1-(5-Phospho-D-ribosyl)-ATP + 3.82531 prot_G00115 => Adenosine 5-triphosphate + 6 H+, proton + 5-Phosphoribosyl 1-pyrophosphate  (chloroplast)
   Genes: ATAre_2_1G51920

4. 1-(5-phospho-D-ribosyl)-ATP:diphosphate phospho-alpha-D-ribosyl-transferase (reversible), EC 2.4.2.17
   Adenosine 5-triphosphate + 6 H+, proton + 5-Phosphoribosyl 1-pyrophosphate + 3.82531 prot_G00115 => Diphosphate, Pyrophosphate + 1-(5-Phospho-D-ribosyl)-ATP  (chloroplast)
   Genes: ATAre_2_1G51920

5. Phosphoribosyl-ATP pyrophosphohydrolase, EC 3.6.1.31
   H2O, water + 1-(5-Phospho-D-ribosyl)-ATP + 0.448082 prot_standard => Diphosphate, Pyrophosphate + 3 H+, proton + Phosphoribosyl-AMP  (chloroplast)

6. 5-Amino-2-oxopentanoate:2-oxoglutarate aminotransferase, EC 2.6.1.9
   alpha-Ketoglutarate, 2-Oxoglutarate + H+, proton + L-Histidinol phosphate + 0.0254721 prot_G00038 => Glutamate + 3-(Imidazol-4-yl)-2-oxopropyl phosphate  (chloroplast)
   Genes: ATAre_2_1G63850

7. 5-Amino-2-oxopentanoate:2-oxoglutarate aminotransferase (reversible), EC 2.6.1.9
   Glutamate + 3-(Imidazol-4-yl)-2-oxopropyl phosphate + 0.00350036 prot_G00038 => alpha-Ketoglutarate, 2-Oxoglutarate + H+, proton + L-Histidinol phosphate  (chloroplast)
   Genes: ATAre_2_1G63850

8. 5-Amino-2-oxopentanoate:2-oxoglutarate aminotransferase, EC 2.6.1.9
   alpha-Ketoglutarate, 2-Oxoglutarate + H+, proton + L-Histidinol phosphate + 0.0254812 prot_G01162 => Glutamate + 3-(Imidazol-4-yl)-2-oxopropyl phosphate  (chloroplast)
   Genes: ATAre_2_4G27790

9. 5-Amino-2-oxopentanoate:2-oxoglutarate aminotransferase (reversible), EC 2.6.1.9
   Glutamate + 3-(Imidazol-4-yl)-2-oxopropyl phosphate + 0.00350161 prot_G01162 => alpha-Ketoglutarate, 2-Oxoglutarate + H+, proton + L-Histidinol phosphate  (chloroplast)
   Genes: ATAre_2_4G27790

10. L-histidinol-phosphate phosphohydrolase, EC 3.1.3.15
   H2O, water + L-Histidinol phosphate + 0.448082 prot_standard => Orthophosphate + 2 H+, proton + L-histidinol  (chloroplast)

11. 1-(5-phospho-D-ribosyl)-AMP 1,6-hydrolase, EC 3.5.4.19
   H2O, water + Phosphoribosyl-AMP + 0.448082 prot_standard => 5-(5-Phospho-D-ribosylaminoformimino)-1-(5-phosphoribosyl)-imidazole-4-carboxamide  (chloroplast)

12. N-(5'-phospho-D-ribosylformimino)-5-amino-1- (5''-phospho-D-ribosyl)-4-imidazolecarboxamide ketol-isomerase;, EC 5.3.1.16
   5-(5-Phospho-D-ribosylaminoformimino)-1-(5-phosphoribosyl)-imidazole-4-carboxamide + 0.448082 prot_standard => N-(5'-Phospho-D-1'-ribulosylformimino)-5-amino-1-(5''-phospho-D-ribosyl)-4-imidazolecarboxamide  (chloroplast)

13. 5-[(5-phospho-1-deoxy-D-ribulos-1-ylamino)methylideneamino]-1-(5-phospho-beta-D-ribosyl)imidazole-4-carboxamide D-erythro-1-(imidazol-4-yl)glycerol 3-phosphate-lyase (L-glutamine-hydrolysing; 5-amino-1-(5-phospho-beta-D-ribosyl)imidazole-4-carboxamide-forming), EC 4.3.2.10
   Glutamine + N-(5'-Phospho-D-1'-ribulosylformimino)-5-amino-1-(5''-phospho-D-ribosyl)-4-imidazolecarboxamide + 1.82072 prot_G01025 => Glutamate + 3 H+, proton + D-erythro-1-(Imidazol-4-yl)glycerol 3-phosphate + 5-amino-1-(5-phospho-D-ribosyl)imidazole-4-carboxamide  (chloroplast)
   Genes: ATAre_2_4G33770

14. D-erythro-1-(Imidazol-4-yl)glycerol 3-phosphate hydro-lyase, EC 4.2.1.19
   D-erythro-1-(Imidazol-4-yl)glycerol 3-phosphate + 0.00676194 prot_G00731 => H2O, water + 3-(Imidazol-4-yl)-2-oxopropyl phosphate  (chloroplast)
   Genes: ATAre_2_3G31570

15. D-erythro-1-(Imidazol-4-yl)glycerol 3-phosphate hydro-lyase, EC 4.2.1.19
   D-erythro-1-(Imidazol-4-yl)glycerol 3-phosphate + 0.00680722 prot_G01099 => H2O, water + 3-(Imidazol-4-yl)-2-oxopropyl phosphate  (chloroplast)
   Genes: ATAre_2_4G22190